A KEGG organism pathway
Organism: Aggregatibacter aphrophilus NJ8700 (Prokaryotes > Bacteria > other Gammaproteobacteria > Aggregatibacter)
The steps and any description are KEGG's general ones. This genome's genes are matched to them by orthology.

[Reactions]
- L-Tyrosine <=> 3-(4-Hydroxyphenyl)pyruvate. L-Tyrosine + 2-Oxoglutarate <=> 3-(4-Hydroxyphenyl)pyruvate + L-Glutamate (R00734, EC 2.6.1.1, 2.6.1.9). Catalysed by aspartate aminotransferase: NT05HA_0782; histidinol-phosphate aminotransferase: NT05HA_1255, NT05HA_1304, NT05HA_1775.
- L-Tyrosine <=> Phenol. L-Tyrosine + H2O <=> Phenol + Pyruvate + Ammonia (R00728, EC 4.1.99.2). Catalysed by tyrosine phenol-lyase: NT05HA_0124.
- 3,4-Dihydroxyphenylethyleneglycol <=> 3,4-Dihydroxymandelaldehyde. 3,4-Dihydroxyphenylethyleneglycol + NAD+ <=> 3,4-Dihydroxymandelaldehyde + NADH + H+ (R04880, EC 1.1.1.1). Catalysed by acetaldehyde dehydrogenase / alcohol dehydrogenase: NT05HA_1312.

Name of this pathway: Tyrosine metabolism - Aggregatibacter aphrophilus NJ8700
KEGG pathway aap00350
Class: Metabolism > Amino acid metabolism
